SRR9220556.asm1 (Gibbons-Lab/2021_microbiome_course_data): Arginine and proline metabolism
Organism: an organism or community that the file does not name
58 reactions and 55 genes.
The model file names no subsystems; reactions are grouped by the subsystem or pathway that their identifiers have in BiGG, VMH, KEGG or MetaCyc, so a group may be only a fragment of its pathway.

1. Acetylornithine deacetylase (ACODA), EC 3.5.1.14, 3.5.1.16
   N2-Acetyl-L-ornithine + H2O -> Acetate + Ornithine  (cytosol)
   Genes: k141_122_11 or k141_12_26

2. Ornithine carbamoyltransferase (OCBT), EC 2.1.3.3
   Carbamoyl phosphate + Ornithine <-> L-Citrulline + H+ + Phosphate  (cytosol)
   Genes: k141_81_115

3. Argininosuccinate synthase (ARGSS), EC 6.3.4.5
   L-Aspartate + ATP + L-Citrulline -> AMP + N(omega)-(L-Arginino)succinate + H+ + Diphosphate  (cytosol)
   Genes: k141_106_199 or k141_12_29

4. Argininosuccinate lyase (ARGSL), EC 4.3.2.1
   N(omega)-(L-Arginino)succinate <-> L-Arginine + Fumarate  (cytosol)
   Genes: k141_106_199 or k141_12_29

5. Arginine decarboxylase (ARGDC), EC 4.1.1.19
   L-Arginine + H+ -> Agmatine + CO2  (cytosol)
   Genes: k141_135_25 or k141_183_31

6. Agmatinase (AGMT), EC 3.5.3.11
   Agmatine + H2O -> Putrescine + Urea  (cytosol)
   Genes: k141_183_33

7. Putrescine Transaminase (PTRCTA), EC 2.6.1.29, 2.6.1.82
   2-Oxoglutarate + Putrescine -> 4-Aminobutanal + L-Glutamate  (cytosol)
   Genes: k141_106_105 or k141_68_8

8. Aminobutyraldehyde dehydrogenase (ABUTD), EC 1.2.1.-, 1.2.1.19, 1.2.1.3
   4-Aminobutanal + H2O + NAD+ -> 4-Aminobutanoate + 2 H+ + NADH  (cytosol)
   Genes: k141_122_37 or k141_181_36 or k141_54_18 or k141_5_59 or k141_77_5

9. 4-aminobutyrate transaminase (ABTA), EC 2.6.1.19
   4-Aminobutanoate + 2-Oxoglutarate -> L-Glutamate + Succinic semialdehyde  (cytosol)
   Genes: k141_122_35 or k141_178_151 or k141_68_8

10. N-acetylglutamate synthase (ACGS), EC 2.3.1.1
   Acetyl-CoA + L-Glutamate -> N-Acetyl-L-glutamate + CoA + H+  (cytosol)
   Genes: k141_181_40 or k141_68_157

11. Acetylglutamate kinase (ACGK), EC 2.7.2.8
   N-Acetyl-L-glutamate + ATP -> N-Acetyl-L-glutamyl 5-phosphate + ADP  (cytosol)
   Genes: k141_12_28

12. N-acetyl-g-glutamyl-phosphate reductase (AGPR), EC 1.2.1.38
   N-Acetyl-L-glutamate 5-semialdehyde + NADP+ + Phosphate <-> N-Acetyl-L-glutamyl 5-phosphate + H+ + NADPH  (cytosol)
   Genes: k141_12_27

13. Acetylornithine transaminase (ACOTA), EC 2.6.1.11
   N2-Acetyl-L-ornithine + 2-Oxoglutarate <-> N-Acetyl-L-glutamate 5-semialdehyde + L-Glutamate  (cytosol)
   Genes: k141_106_105 or k141_122_35 or k141_178_151 or k141_49_22 or k141_68_8

14. N-acetylornithine deacetylase (NACODA)
   N-Acetyl-L-glutamate 5-semialdehyde + H2O -> Acetate + L-Glutamate 5-semialdehyde  (cytosol)
   Genes: k141_12_26

15. L-glutamate 5-semialdehyde dehydratase (spontaneous) (G5SADs)
   L-Glutamate 5-semialdehyde -> 1-Pyrroline-5-carboxylate + H2O + H+  (cytosol)
   Genes: none (spontaneous)

16. 1-pyrroline-5-carboxylate dehydrogenase (P5CD), EC 1.2.1.88, 1.5.1.12
   1-Pyrroline-5-carboxylate + 2 H2O + NAD+ -> L-Glutamate + H+ + NADH  (cytosol)
   Genes: k141_18_31

17. Glutamate 5-kinase (GLU5K), EC 2.7.2.11
   ATP + L-Glutamate -> ADP + L-Glutamate 5-phosphate  (cytosol)
   Genes: k141_5_95 or k141_5_96

18. Glutamate-5-semialdehyde dehydrogenase (G5SD), EC 1.2.1.41
   L-Glutamate 5-phosphate + H+ + NADPH -> L-Glutamate 5-semialdehyde + NADP+ + Phosphate  (cytosol)
   Genes: k141_5_95

19. Ornithine transaminase (ORNTA), EC 2.6.1.13
   2-Oxoglutarate + Ornithine <-> L-Glutamate 5-semialdehyde + L-Glutamate  (cytosol)
   Genes: k141_106_105 or k141_178_151 or k141_49_22

20. 2-keto-4-methylthiobutyrate transamination (UNK3), EC 2.6.1.5, 2.6.1.57
   2-keto-4-methylthiobutyrate + L-Glutamate -> 2-Oxoglutarate + L-Methionine  (cytosol)
   Genes: k141_135_85

21. L erythro 4 Hydroxyglutamate2 oxoglutarate aminotransferase (EHGLAT), EC 2.6.1.23
   2-Oxoglutarate + L erythro 4 Hydroxyglutamate -> 4 Hydroxy 2 oxoglutarate + L-Glutamate  (cytosol)
   Genes: k141_129_109 or k141_135_85 or k141_155_44 or k141_181_31 or k141_33_88 or k141_86_38

22. Succinylornithine transaminase (SOTA), EC 2.6.1.81
   2-Oxoglutarate + N2-Succinyl-L-ornithine -> L-Glutamate + N2-Succinyl-L-glutamate 5-semialdehyde  (cytosol)
   Genes: k141_178_151 or k141_49_22

23. Succinylglutamic semialdehyde dehydrogenase (SGSAD), EC 1.2.1.71
   H2O + NAD+ + N2-Succinyl-L-glutamate 5-semialdehyde -> 2 H+ + NADH + N2-Succinyl-L-glutamate  (cytosol)
   Genes: k141_178_153

24. Succinylglutamate desuccinylase (SGDS), EC 3.5.1.96
   H2O + N2-Succinyl-L-glutamate -> L-Glutamate + Succinate  (cytosol)
   Genes: k141_178_155

25. Glutamate 5 semialdehyde dehydrogenase (G5SD2), EC 1.2.1.41
   L-Glutamate 5-phosphate + H+ + NADH -> L-Glutamate 5-semialdehyde + NAD+ + Phosphate  (cytosol)
   Genes: k141_5_95

26. Pyrroline-5-carboxylate reductase (P5CR), EC 1.5.1.2
   1-Pyrroline-5-carboxylate + 2 H+ + NADPH -> NADP+ + L-Proline  (cytosol)
   Genes: k141_156_7

27. Proline dehydrogenase (PROD2), EC 1.5.-.-, 1.5.99.8
   FAD + L-Proline -> 1-Pyrroline-5-carboxylate + FADH2 + H+  (cytosol)
   Genes: k141_18_31

28. Pyrroline-5-carboxylate reductase(nadh) (P5CRx), EC 1.5.1.2, 1.5.99.8
   1-Pyrroline-5-carboxylate + 2 H+ + NADH -> NAD+ + L-Proline  (cytosol)
   Genes: k141_156_7

29. Proline dehydrogenase (q8) (PROD3)
   L-Proline + Ubiquinone-8 -> 1-Pyrroline-5-carboxylate + H+ + Ubiquinol-8  (cytosol)
   Genes: k141_18_31

30. PROR
   L-Proline <-> D-Proline + H+  (cytosol)

31. Succinate-semialdehyde dehydrogenase (NAD) (SSALx), EC 1.2.1.16, 1.2.1.24
   H2O + NAD+ + Succinic semialdehyde -> 2 H+ + NADH + Succinate  (cytosol)
   Genes: k141_106_155 or k141_129_42 or k141_159_35 or k141_68_7

32. Succinate-semialdehyde dehydrogenase (NADP) (SSALy), EC 1.2.1.16, 1.2.1.79
   H2O + NADP+ + Succinic semialdehyde -> 2 H+ + NADPH + Succinate  (cytosol)
   Genes: k141_129_42 or k141_159_35 or k141_68_7 or k141_86_172

33. Spermidine synthase (SPMS), EC 2.5.1.16
   S-Adenosylmethioninamine + Putrescine -> 5-Methylthioadenosine + H+ + Spermidine  (cytosol)
   Genes: k141_34_20

34. Methylthioadenosine nucleosidase (MTAN), EC 3.2.2.16, 3.2.2.9
   5-Methylthioadenosine + H2O -> 5-Methylthio-D-ribose + Adenine  (cytosol)
   Genes: k141_142_20

35. 5-methylthioribose kinase (MTRK), EC 2.7.1.100
   5-Methylthio-D-ribose + ATP -> 5-Methylthio-5-deoxy-D-ribose 1-phosphate + ADP + H+  (cytosol)

36. 5-methylthioribose-1-phosphate isomerase (MTRI), EC 5.3.1.23
   5-Methylthio-5-deoxy-D-ribose 1-phosphate <-> 5-Methylthio-5-deoxy-D-ribulose 1-phosphate  (cytosol)

37. 5-Methylthio-5-deoxy-D-ribulose 1-phosphate dehydratase (MDRPD), EC 4.2.1.109
   5-Methylthio-5-deoxy-D-ribulose 1-phosphate -> 2,3-diketo-5-methylthio-1-phosphopentane + H2O  (cytosol)

38. Glutathionylspermidine synthetase (GSPMDS), EC 6.3.1.8, 6.3.1.9
   ATP + Reduced glutathione + Spermidine -> ADP + Glutathionylspermidine + H+ + Phosphate  (cytosol)
   Genes: k141_106_23

39. Glutathionylspermidine amidase (GSPMDA), EC 3.5.1.-, 3.5.1.78
   Glutathionylspermidine + H2O -> Reduced glutathione + Spermidine  (cytosol)
   Genes: k141_106_23

40. Arginine racemase (ARGR)
   L-Arginine <-> D-Arginine  (cytosol)
   Genes: k141_135_86

41. Arginine succinyltransferase (AST), EC 2.3.1.109
   L-Arginine + Succinyl-CoA -> CoA + H+ + N2-Succinyl-L-arginine  (cytosol)
   Genes: k141_178_152

42. Succinylarginine dihydrolase (SADH), EC 3.5.3.23
   2 H2O + 2 H+ + N2-Succinyl-L-arginine -> CO2 + 2 Ammonium + N2-Succinyl-L-ornithine  (cytosol)
   Genes: k141_178_154

43. Ornithine carbamoyltransferase  catabolic (OCBT2i)
   L-Citrulline + H+ + Phosphate -> Carbamoyl phosphate + Ornithine  (cytosol)
   Genes: k141_81_115

44. Ornithine Decarboxylase (ORNDC), EC 4.1.1.17
   H+ + Ornithine -> CO2 + Putrescine  (cytosol)
   Genes: k141_155_112 or k141_183_3

45. Adenosylmethionine decarboxylase (ADMDC), EC 4.1.1.50
   S-Adenosyl-L-methionine + H+ -> S-Adenosylmethioninamine + CO2  (cytosol)
   Genes: k141_34_21

46. Aminopeptidase (pro-gly) (AMPTASEPG)
   H2O + L-Prolinylglycine -> Glycine + L-Proline  (cytosol)
   Genes: k141_33_92 or k141_5_101 or k141_81_121 or k141_86_247

47. Arginine decarboxylase (ARGDCpp), EC 4.1.1.19
   L-Arginine + H+ -> Agmatine + CO2  (periplasm)
   Genes: k141_183_31

48. Carbamoyl-phosphate synthase (glutamine-hydrolysing) (CBPS), EC 6.3.5.5
   2 ATP + L-Glutamine + H2O + Bicarbonate -> 2 ADP + Carbamoyl phosphate + L-Glutamate + 2 H+ + Phosphate  (cytosol)
   Genes: k141_34_104 or k141_34_105 or k141_81_109 or (k141_34_104 and k141_34_105)

49. Oxoarginine decarboxylase (OARGDC), EC 4.1.1.75
   2-Oxoarginine + H+ -> CO2 + 4-Guanidinobutanal  (cytosol)

50. 4 Guanidinobutanoate (GDBTALDH), EC 1.2.1.54
   4-Guanidinobutanal + H2O + NAD+ -> 4 Guanidinobutanoate + 2 H+ + NADH  (cytosol)
   Genes: k141_122_37

51. 4-Guanidinobutanoate amidinohydrolase (GUDBUTNAH), EC 3.5.3.7
   4 Guanidinobutanoate + H2O -> 4-Aminobutanoate + Urea  (cytosol)
   Genes: k141_183_33

52. L hydroxyproline reductase  NAD (HPROa), EC 1.5.1.12, 1.5.1.2
   L 1 Pyrroline 3 hydroxy 5 carboxylate + 2 H+ + NADH -> Trans 4 Hydroxy L proline + NAD+  (cytosol)
   Genes: k141_156_7

53. L hydroxyproline reductase  NADP (HPROb), EC 1.5.1.12, 1.5.1.2
   L 1 Pyrroline 3 hydroxy 5 carboxylate + 2 H+ + NADPH <-> Trans 4 Hydroxy L proline + NADP+  (cytosol)
   Genes: k141_156_7

54. Trans-4-Hydroxy-L-proline:NAD+ 5-oxidoreductase Arginine and proline metabolism EC:1.5.1.2 (HPROx), EC 1.5.1.12
   Trans 4 Hydroxy L proline + NAD+ <-> L 1 Pyrroline 3 hydroxy 5 carboxylate + 2 H+ + NADH  (cytosol)
   Genes: k141_18_31

55. L-1-pyrroline-3-hydroxy-5-carboxylate dehydrogenase (PHCD), EC 1.2.1.88, 1.5.1.12
   L 1 Pyrroline 3 hydroxy 5 carboxylate + 2 H2O + NAD+ -> L erythro 4 Hydroxyglutamate + H+ + NADH  (cytosol)
   Genes: k141_18_31

56. PY5CCR
   L 1 Pyrroline 3 hydroxy 5 carboxylate + NADH + 2 H+ -> Trans 4 Hydroxy L proline + NAD+  (cytosol)
   Genes: k141_156_7

57. PY5CCR2
   L 1 Pyrroline 3 hydroxy 5 carboxylate + NADPH + 2 H+ -> Trans 4 Hydroxy L proline + NADP+  (cytosol)
   Genes: k141_156_7

58. PY5CDHE
   L 1 Pyrroline 3 hydroxy 5 carboxylate + 2 H2O + NADP+ -> L erythro 4 Hydroxyglutamate + H+ + NADPH  (cytosol)
   Genes: k141_18_31